1290427.3 (emmamglass/PATHGENN): Lysine biosynthesis
Organism: Rickettsia prowazekii str. NMRC Madrid E
7 reactions and 10 genes.
The model file names no subsystems; reactions are grouped by the subsystem or pathway that their identifiers have in BiGG, VMH, KEGG or MetaCyc, so a group may be only a fragment of its pathway.
Identifiers like rpr:RP148 are KEGG genes, often of other species, which seem to stand in for this genome's matching genes.

1. (S)-2,3,4,5-tetrahydropyridine-2,6-dicarboxylate:NAD(P)+ oxidoreductase (rxn27816_c), EC 1.3.1.26
   tetrahydrodipicolinate + NAD <-> Dihydrodipicolinate + NADH + H+  (cytosol)
   Genes: rpr:RP148

2. (S)-2,3,4,5-tetrahydropyridine-2,6-dicarboxylate:NAD(P)+ oxidoreductase (rxn27815_c), EC 1.3.1.26
   NADP + tetrahydrodipicolinate <-> NADPH + H+ + Dihydrodipicolinate  (cytosol)
   Genes: rpr:RP148

3. N-Succinyl-LL-2,6-diaminoheptanedioate amidohydrolase (rxn01973_c), EC 3.5.1.18
   N-Succinyl-L-2,6-diaminopimelate + H2O <-> Succinate + LL-2,6-Diaminopimelate  (cytosol)
   Genes: rpr:RP874

4. DAPE (rxn27789_c), EC 5.1.1.7
   LL-2,6-Diaminopimelate <-> meso-2,6-Diaminopimelate  (cytosol)
   Genes: rpr:RP415

5. Udp-N-Acetylmuramoyl-L-Alanyl-D-Glutamate:(L)-Meso-2,6-Diaminoheptanedioate Gamma-Ligase (Adp-Forming) (rxn02011_c), EC 6.3.2.13
   ATP + meso-2,6-Diaminopimelate + UDP-N-acetylmuramoyl-L-alanyl-D-glutamate -> UDP-N-acetylmuramoyl-L-alanyl-D-gamma-glutamyl-meso-2-6-diaminopimelate + ADP + Phosphate + H+  (cytosol)
   Genes: dvn:HQ394_11135 or rpr:RP597

6. UDP-N-acetylmuramoyl-L-alanyl-D-glutamyl-meso-2,6-diaminopimeloyl-D-alanyl-D-alanine synthetase (rxn13914_c), EC 6.3.2.10, 6.3.2.15
   UDP-N-acetylmuramoyl-L-alanyl-D-gamma-glutamyl-meso-2-6-diaminopimelate + ATP + Ala-Ala <-> UDP-N-acetylmuramoyl-L-alanyl-D-glutamyl-6-carboxy-L-lysyl-D-alanyl- D-alanine + ADP + Phosphate + H+  (cytosol)
   Genes: net:Neut_0908 or rpr:RP596 or hmo:HM1_1592 or halk:CUU95_12670

7. Succinyl-Coa:2,3,4,5-Tetrahydropyridine-2,6-Dicarboxylate N-Succinyltransferase (rxn03031_c), EC 2.3.1.117
   H2O + Succinyl-CoA + tetrahydrodipicolinate <-> N-Succinyl-L-2-amino-6-oxopimelate + CoA  (cytosol)
   Genes: rpr:RP194